bin40.fa_assembly.RAST.mdl (vicru93/Community-scale-metabolic-modelling-in-AD): Histidine metabolism
Organism: an organism or community that the file does not name
10 reactions and 21 genes.
The model file names no subsystems; reactions are grouped by the subsystem or pathway that their identifiers have in BiGG, VMH, KEGG or MetaCyc, so a group may be only a fragment of its pathway.

1. 5-Amino-2-oxopentanoate:2-oxoglutarate aminotransferase, EC 2.6.1.9
   2-Oxoglutarate + L-histidinol-phosphate ⇌ L-Glutamate + imidazole acetol-phosphate  (cytosol)
   Genes: bin40.fa_assembly.RAST.CDS.1657 and bin40.fa_assembly.RAST.CDS.279 and bin40.fa_assembly.RAST.CDS.1657_mRNA and bin40.fa_assembly.RAST.CDS.279_mRNA

2. 1-(5-phospho-D-ribosyl)-ATP:diphosphate phospho-alpha-D-ribosyl-transferase, EC 2.4.2.17
   ATP + PRPP → PPi + H+ + Phosphoribosyl-ATP  (cytosol)
   Genes: bin40.fa_assembly.RAST.CDS.2082

3. Phosphoribosyl-ATP pyrophosphohydrolase, EC 3.6.1.31
   H2O + Phosphoribosyl-ATP → PPi + 2 H+ + Phosphoribosyl-AMP  (cytosol)

4. 1-(5-phospho-D-ribosyl)-AMP 1,6-hydrolase, EC 3.5.4.19
   H2O + Phosphoribosyl-AMP ⇌ phosphoribosylformiminoaicar-phosphate  (cytosol)
   Genes: bin40.fa_assembly.RAST.CDS.187 and bin40.fa_assembly.RAST.CDS.187_mRNA

5. N-(5'-Phospho-D-ribosylformimino)-5-amino-1- (5''-phospho-D-ribosyl)-4-imidazolecarboxamide ketol-isomerase, EC 5.3.1.16
   H+ + phosphoribosylformiminoaicar-phosphate ⇌ phosphoribulosylformimino-AICAR-phosphate  (cytosol)
   Genes: bin40.fa_assembly.RAST.CDS.2103_mRNA and bin40.fa_assembly.RAST.CDS.2103

6. Imidazole-glycerol-3-phosphate synthase, EC 4.3.2.10, 2.4.2.-, 4.1.3.-
   L-Glutamine + phosphoribulosylformimino-AICAR-phosphate → L-Glutamate + 2 H+ + D-erythro-imidazol-glycerol-phosphate + AICAR  (cytosol)
   Genes: bin40.fa_assembly.RAST.CDS.2102_mRNA and bin40.fa_assembly.RAST.CDS.2102 and bin40.fa_assembly.RAST.CDS.186 and bin40.fa_assembly.RAST.CDS.186_mRNA and bin40.fa_assembly.RAST.CDS.2112 and bin40.fa_assembly.RAST.CDS.2112_mRNA

7. D-erythro-1-(Imidazol-4-yl)glycerol 3-phosphate hydro-lyase, EC 4.2.1.19
   D-erythro-imidazol-glycerol-phosphate → H2O + imidazole acetol-phosphate  (cytosol)
   Genes: bin40.fa_assembly.RAST.CDS.2101_mRNA and bin40.fa_assembly.RAST.CDS.2101

8. L-Histidinol-phosphate phosphohydrolase, EC 3.1.3.15
   H2O + L-histidinol-phosphate → Phosphate + L-Histidinol  (cytosol)
   Genes: bin40.fa_assembly.RAST.CDS.843_mRNA and bin40.fa_assembly.RAST.CDS.843

9. L-Histidinol:NAD+ oxidoreductase, EC 1.1.1.23
   NAD + L-Histidinol ⇌ NADH + H+ + L-Histidinal  (cytosol)
   Genes: bin40.fa_assembly.RAST.CDS.1661_mRNA and bin40.fa_assembly.RAST.CDS.1661

10. L-Histidinal:NAD+ oxidoreductase, EC 1.1.1.23
   H2O + NAD + L-Histidinal → NADH + 2 H+ + L-Histidine  (cytosol)
   Genes: bin40.fa_assembly.RAST.CDS.1661_mRNA and bin40.fa_assembly.RAST.CDS.1661

Genes: bin40.fa_assembly.RAST.CDS.1657, bin40.fa_assembly.RAST.CDS.279, bin40.fa_assembly.RAST.CDS.1657_mRNA, bin40.fa_assembly.RAST.CDS.279_mRNA, bin40.fa_assembly.RAST.CDS.2082, bin40.fa_assembly.RAST.CDS.843_mRNA, bin40.fa_assembly.RAST.CDS.843, bin40.fa_assembly.RAST.CDS.1661_mRNA, bin40.fa_assembly.RAST.CDS.1661, bin40.fa_assembly.RAST.CDS.187, bin40.fa_assembly.RAST.CDS.187_mRNA, bin40.fa_assembly.RAST.CDS.2103_mRNA, bin40.fa_assembly.RAST.CDS.2103, bin40.fa_assembly.RAST.CDS.2102_mRNA, bin40.fa_assembly.RAST.CDS.2102, bin40.fa_assembly.RAST.CDS.186, bin40.fa_assembly.RAST.CDS.186_mRNA, bin40.fa_assembly.RAST.CDS.2112, bin40.fa_assembly.RAST.CDS.2112_mRNA, bin40.fa_assembly.RAST.CDS.2101_mRNA, bin40.fa_assembly.RAST.CDS.2101